A KEGG organism pathway
Organism: Riemerella anatipestifer RA-CH-2 (Prokaryotes > Bacteria > Bacteroidota > Riemerella)
Genes are placed on KEGG's reference pathway by orthology. The organism may not use every step.

Interactions and regulation (reference wiring, genes placed by orthology):
* Key: -> activation, -| inhibition, => induced expression, =| repressed expression, --- binding, -+- dissociation, ..> indirect effect, -/- lost interaction, ... state change.
* Lipoprotein is linked to the complex of G148_1100 [lolD] + G148_1076 [lolC_E_F]/G148_2005 [lolC_E_F] (relation type not given)
* Lipopolysaccharide is linked to the complex of G148_1889 [lptB] + G148_0376 [lptG] + G148_1500 [lptF] (relation type not given)
* Phospholipid is linked to the complex of G148_0981 [mlaF] + G148_0982 [mlaE] + G148_0624 [mlaD] (relation type not given)

Genes:
* G148_0624: hypothetical protein [K02067]
* G148_0982: hypothetical protein [K02066]
* G148_0981: ABC-type transport system involved in resistance to organic solvents, ATPase component [K02065]
* G148_1076: hypothetical protein [K09808]
* G148_2005: hypothetical protein [K09808]
* G148_1100: ABC-type antimicrobial peptide transport system, ATPase component [K09810; EC 7.6.2.-]
* G148_1500: hypothetical protein [K07091]
* G148_0376: hypothetical protein [K11720]
* G148_1889: ABC-type (unclassified) transport system, ATPase component [K06861; EC 7.5.2.5]
* G148_1918: hypothetical protein [K19341]
* G148_1917: hypothetical protein [K19340]
* G148_1617: hypothetical protein [K09811]
* G148_0607: putative ATPase involved in cell division [K09812]
* G148_0077: ABC-type multidrug transport system, ATPase and permease components [K11085; EC 7.5.2.6]
* G148_0678: ABC-type multidrug transport system, ATPase and permease components [K18889]
* G148_1953: ABC-type multidrug transport system, ATPase and permease components [K18890]

This pathway is ABC transporters - Riemerella anatipestifer RA-CH-2.
KEGG pathway rae02010
Class: Environmental Information Processing > Membrane transport

The ATP-binding cassette (ABC) transporters form one of the largest known protein families, and are widespread in bacteria, archaea, and eukaryotes. They couple ATP hydrolysis to active transport of a wide variety of substrates such as ions, sugars, lipids, sterols, peptides, proteins, and drugs. The structure of a prokaryotic ABC transporter usually consists of three components; typically two integral membrane proteins each having six transmembrane segments, two peripheral proteins that bind and hydrolyze ATP, and a periplasmic (or lipoprotein) substrate-binding protein. Many of the genes for the three components form operons as in fact observed in many bacterial and archaeal genomes. On the other hand, in a typical eukaryotic ABC transporter, the membrane spanning protein and the ATP-binding protein are fused, forming a multi-domain protein with the membrane-spanning domain (MSD) and the nucleotide-binding domain (NBD).
